Chloroalkane and chloroalkene degradation in [Eubacterium] sp. CAG:248 (metagenomic species pangenome msp_0161)
Subsystem of Gut microbiome atlas model msp_0161, a genome-scale metabolic model of [Eubacterium] sp. CAG:248 (metagenomic species pangenome msp_0161). It holds 6 reactions.
The model file names no subsystems; reactions are grouped by the subsystem or pathway that their identifiers have in BiGG, VMH, KEGG or MetaCyc, so a group may be only a fragment of its pathway.

reaction | equation | compartment | EC | gene rule | PMID
rxn03596: 1,2-Dichloroethane halidohydrolase | H2O + Dutch liquid <=> H+ + Cl- + 2-Chloroethanol | cytosol | 3.8.1.5 | - | -
rxn03668: trans-1,3-Dichloropropene chlorohydrolase | H2O + trans-1,3-Dichloropropene <=> H+ + Cl- + trans-3-Chloro-2-propene-1-ol | cytosol | 3.8.1.5 | - | -
rxn03669: cis-1,3-Dichloropropene chlorohydrolase | H2O + cis-1,3-Dichloropropene <=> H+ + Cl- + cis-3-Chloro-2-propene-1-ol | cytosol | 3.8.1.5 | - | -
rxn14089: cis-3-Chloro-2-propene-1-ol:NAD+ oxidoreductase | NAD + cis-3-Chloro-2-propene-1-ol <=> NADH + H+ + cis-3-Chloroallyl aldehyde | cytosol | 1.1.1.1 | - | -
rxn14054: trans-3-Chloro-2-propene-1-ol:NAD+ oxidoreductase | NAD + trans-3-Chloro-2-propene-1-ol <=> NADH + H+ + 3-Chloroallyl aldehyde | cytosol | 1.1.1.1 | - | -
rxn06926 | H2O + ATP + H+ + Ethyne + Reducedferredoxin <=> ADP + Phosphate + Ethylene + Oxidizedferredoxin | cytosol | 1.18.6.1 | - | -